Fructose and mannose metabolism in Streptococcus agalactiae GB00279
Subsystem of AGORA2 Streptococcus agalactiae GB00279, a genome-scale metabolic model of Streptococcus agalactiae GB00279, version 2.01. It holds 16 reactions and 24 genes.

1. ATP:erythritol 4-phosphotransferase
   ATP + Erythritol <=> ADP + D-Erythritol 4-phosphate  (cytosol)
   Genes: SAG0323_RS116155 or glpK [WP_000093527.1]

2. Fructose-2, 6-Bisphosphate 2-Phosphatase, EC 3.1.3.46
   beta-D-fructofuranose 2,6-bisphosphate(4-) + Water => D-Fructose 6-phosphate + hydrogenphosphate  (cytosol)
   Genes: SAG0323_RS114360
   KEGG R02731; MetaNetX MNXR99466

3. ADP:D-fructose-6-phosphate 1-phosphotransferase
   ADP + D-Fructose 6-phosphate <=> AMP + D-Fructose 1,6-bisphosphate + proton  (cytosol)
   Genes: WP_000065863.1 or SAG0323_RS120830

4. ITP:D-fructose-6-phosphate 1-phosphotransferase
   D-Fructose 6-phosphate + ITP(3-) <=> D-Fructose 1,6-bisphosphate + proton + IDP(3-)  (cytosol)
   Genes: SAG0323_RS115405

5. D-Fructose-6-phosphate D-erythrose-4-phosphate-lyase, EC 4.1.2.22
   D-Fructose 6-phosphate + hydrogenphosphate => Acetyl phosphate + D-Erythrose 4-phosphate + Water  (cytosol)
   Genes: SAG0323_RS118770
   MetaNetX MNXR84793

6. Mannose-6-Phosphate Isomerase, EC 5.3.1.8
   D-Mannose 6-phosphate <=> D-Fructose 6-phosphate  (cytosol)
   Genes: WP_001294268.1 or SAG0323_RS119510 or SAG0323_RS119340
   KEGG R01819; MetaNetX MNXR101382

7. UTP:D-Fructose-6-Phosphate 1-Phosphotransferase
   D-Fructose 6-phosphate + UTP => D-Fructose 1,6-bisphosphate + proton + UDP  (cytosol)
   Genes: SAG0323_RS115405
   MetaNetX MNXR105312

8. Fucokinase, EC 2.7.1.52
   ATP + L-fucose => ADP + L-Fucose 1-phosphate + proton  (cytosol)
   Genes: WP_000640758.1 or SAG0323_RS114430
   MetaNetX MNXR99595

9. Rhamnulose-1-phosphate aldolase, EC 4.1.2.19
   L-Rhamnulose 1-phosphate <=> Dihydroxyacetone phosphate + (S)-lactaldehyde  (cytosol)
   Genes: SAG0323_RS118770
   MetaNetX MNXR84117

10. D-Fructose 1-Phosphate D-Glyceraldehyde-3-Phosphate-Lyase, EC 4.1.2.13
   D-Fructose 1-phosphate <=> Dihydroxyacetone phosphate + D-Glyceraldehyde  (cytosol)
   Genes: SAG0323_RS120790
   Rhea 30854; KEGG R02568; MetaNetX MNXR99460

11. Triokinase, EC 2.7.1.28
   ATP + D-Glyceraldehyde => ADP + Glyceraldehyde 3-phosphate + proton  (cytosol)
   Genes: SAG0323_RS112255 or WP_000869908.1 or SAG0323_RS0111200 or SAG0323_RS117870
   KEGG R01059; MetaNetX MNXR104940

12. salicylaldehyde:NAD+ oxidoreductase
   Water + Nicotinamide adenine dinucleotide + Salicylaldehyde <=> 2 proton + Nicotinamide adenine dinucleotide - reduced + Salicylic acid, o-Hydroxybenzoic acid  (cytosol)
   Genes: WP_000542446.1 or SAG0323_RS117775

13. xylose isomerase, EC 5.3.1.5
   D-glucose <=> D-Fructose  (cytosol)
   Genes: SAG0323_RS121090 or QOR44_RS02235 [WP_000148892.1]
   MetaNetX MNXR93649

14. Hexokinase (D-Fructose:ATP), EC 2.7.1.1, 2.7.1.4
   ATP + D-Fructose => ADP + D-Fructose 6-phosphate + proton  (cytosol)
   Genes: WP_000164267.1 or SAG0323_RS119335
   KEGG R00867; MetaNetX MNXR100614

15. Ketohexokinase, EC 2.7.1.3
   ATP + D-Fructose => ADP + D-Fructose 1-phosphate + proton  (cytosol)
   Genes: SAG0323_RS112955
   Rhea 18148; KEGG R00866; MetaNetX MNXR100936

16. UTP:D-Tagatose 6-phosphate 1-phosphotransferase
   D-Tagatose 6-phosphate + UTP <=> proton + D-Tagatose 1,6-biphosphate + UDP  (cytosol)
   Genes: SAG0323_RS115405